One subsystem of H. sapiens Recon 1 (pascalaldo/bigg_models_data), a genome-scale metabolic model of Homo sapiens: 5 reactions and 11 genes.

1. adenosylhomocysteinase, EC 3.3.1.1
   S-Adenosyl-L-homocysteine + H2O <=> Adenosine + L-Homocysteine  (cytosol)
   Genes: (AHCYL1) or (AHCY) or (AHCYL1)
   Evidence: PMID 2596825, 12590576

2. cystathionine beta-synthase, EC 4.2.1.22
   L-Homocysteine + L-Serine => L-Cystathionine + H2O  (cytosol)
   Genes: CBS
   Evidence: PMID 681363, 9790750

3. methionine synthase, EC 2.1.1.13
   5-Methyltetrahydrofolate + L-Homocysteine => H+ + L-Methionine + 5,6,7,8-Tetrahydrofolate  (cytosol)
   Genes: MTR

4. methionine adenosyltransferase, EC 2.5.1.6
   ATP + H2O + L-Methionine => S-Adenosyl-L-methionine + Phosphate + Diphosphate  (cytosol)
   Genes: (MAT2B and MAT2A) or (MAT1A) or (MAT2A and MAT2B)
   Evidence: PMID 7560086, 8393662, 1426236

5. DNA (cytosine-5-)-methyltransferase, nucleus, EC 2.1.1.37
   S-Adenosyl-L-methionine + DNA => S-Adenosyl-L-homocysteine + DNA 5-methylcytosine + H+  (nucleus)
   Genes: (TRDMT1) or (DNMT3A) or (DNMT3B) or (DNMT3A) or (TRDMT1) or (DNMT3A) or (TRDMT1) or (TRDMT1) or (DNMT3B) or (TRDMT1) or (DNMT3A) or (DNMT1) or (TRDMT1) or (DNMT3B) or (DNMT3B)
   Evidence: PMID 1594447

Subsystem: Methionine Metabolism